Carbon fixation in photosynthetic organisms in Rhodopseudomonas palustris (strain ATCC BAA-98 / CGA009)
Subsystem of Path2Models BMID000000141439, a genome-scale metabolic model of Rhodopseudomonas palustris (strain ATCC BAA-98 / CGA009). It holds 22 reactions and 25 genes.
The model assigns no subsystems; reactions are grouped by the KEGG pathway of their KEGG reaction, so a group may be only a fragment of its pathway. Arrows are two-way because the pipeline did not curate directions.

- D-fructofuranose 1,6-bisphosphate(4-) <=> D-glyceraldehyde 3-phosphate + glycerone phosphate in the intracellular. D-fructose-1,6-bisphosphate D-glyceraldehyde-3-phosphate-lyase (glycerone-phosphate-forming) (EC 4.1.2.13), encoded by RPA0940 or RPA4642.
- H(+) + NADH(2-) + 3-phosphonato-D-glyceroyl phosphate(4-) <=> D-glyceraldehyde 3-phosphate + NAD(+) + phosphate in the intracellular. D-glyceraldehyde-3-phosphate:NAD+ oxidoreductase (phosphorylating) (EC 1.2.1.12, 1.2.1.13, 1.2.1.59), encoded by RPA0944.
- glycerone phosphate <=> D-glyceraldehyde 3-phosphate in the intracellular. D-glyceraldehyde-3-phosphate aldose-ketose-isomerase (EC 5.3.1.1), encoded by RPA2888.
- sedoheptulose 7-phosphate(2-) + D-glyceraldehyde 3-phosphate <=> D-xylulose 5-phosphate(2-) + D-ribose 5-phosphate in the intracellular. Sedoheptulose-7-phosphate:D-glyceraldehyde-3-phosphate glycolaldehyde transferase (EC 2.2.1.1), encoded by RPA0945 or RPA4643.
- D-ribulose 5-phosphate(2-) <=> D-ribose 5-phosphate in the intracellular. D-ribose-5-phosphate aldose-ketose-isomerase (EC 5.3.1.20, 5.3.1.6), encoded by RPA1981.
- D-xylulose 5-phosphate(2-) <=> D-ribulose 5-phosphate(2-) in the intracellular. D-Ribulose-5-phosphate 3-epimerase (EC 5.1.3.1), encoded by RPA3815.
- H(+) + D-ribulose 1,5-bisphosphate(4-) + ADP <=> D-ribulose 5-phosphate(2-) + ATP in the intracellular. ATP:D-ribulose-5-phosphate 1-phosphotransferase (EC 2.7.1.19), encoded by RPA4644.
- D-xylulose 5-phosphate(2-) + D-erythrose 4-phosphate(2-) <=> D-glyceraldehyde 3-phosphate + beta-D-fructofuranose 6-phosphate(2-) in the intracellular. D-Fructose 6-phosphate:D-glyceraldehyde-3-phosphate glycolaldehyde transferase (EC 2.2.1.1), encoded by RPA0945 or RPA4643.
- H(+) + 3-phosphonato-D-glyceroyl phosphate(4-) + NADPH <=> NADP(+) + D-glyceraldehyde 3-phosphate + phosphate in the intracellular. D-glyceraldehyde-3-phosphate:NADP+ oxidoreductase (phosphorylating) (EC 1.2.1.13, 1.2.1.59), encoded by RPA0944.
- CO(2) + pyruvate + NADPH <=> NADP(+) + (S)-malate in the intracellular. (S)-Malate:NADP+ oxidoreductase(oxaloacetate-decarboxylating) (EC 1.1.1.38, 1.1.1.39, 1.1.1.40, 4.1.1.3), encoded by RPA3042.
- H(+) + NADH(2-) + oxaloacetate <=> NAD(+) + (S)-malate in the intracellular. (S)-malate:NAD+ oxidoreductase (EC 1.1.1.299, 1.1.1.37, 1.1.1.38), encoded by RPA0192.
- NAD(+) + (S)-malate <=> NADH(2-) + CO(2) + pyruvate in the intracellular. (S)-malate:NAD+ oxidoreductase (decarboxylating) (EC 1.1.1.38, 1.1.1.39, 1.1.1.40, 4.1.1.3), encoded by RPA3042.
- CO(2) + ADP + phosphoenolpyruvate <=> ATP + oxaloacetate in the intracellular. ATP:oxaloacetate carboxy-lyase (transphosphorylating;phosphoenolpyruvate-forming) (EC 4.1.1.49), encoded by RPA0360 or RPA1772.
- oxaloacetate + L-glutamate <=> 2-oxoglutarate + L-aspartate(1-) in the intracellular. L-Aspartate:2-oxoglutarate aminotransferase (EC 2.6.1.1), encoded by RPA4331.
- pyruvate + L-glutamate <=> 2-oxoglutarate + L-alanine zwitterion in the intracellular. L-Alanine:2-oxoglutarate aminotransferase (EC 2.6.1.2), encoded by RPA0789 or RPA4331.
- H(+) + oxaloacetate + phosphate <=> CO(2) + H2O + phosphoenolpyruvate in the intracellular. phosphate:oxaloacetate carboxy-lyase (adding phosphate;phosphoenolpyruvate-forming) (EC 4.1.1.31), encoded by RPA1772 or RPA0360.
- 2 H(+) + 2 3-phospho-D-glycerate <=> D-ribulose 1,5-bisphosphate(4-) + CO(2) + H2O in the intracellular. 3-phospho-D-glycerate carboxy-lyase (dimerizing; D-ribulose-1,5-bisphosphate-forming) (EC 4.1.1.39), encoded by RPA0262 or RPA1559 or RPA1560 or RPA2169 or RPA4641.
- pyruvate + ATP + phosphate <=> H(+) + diphosphate(3-) + AMP + phosphoenolpyruvate in the intracellular. ATP:pyruvate,phosphate phosphotransferase (EC 2.7.9.1), encoded by RPA1051.
- H(+) + oxaloacetate + NADPH <=> NADP(+) + (S)-malate in the intracellular. (S)-malate:NADP+ oxidoreductase (EC 1.1.1.299, 1.1.1.82), encoded by RPA0192.
- H2O + D-fructofuranose 1,6-bisphosphate(4-) <=> beta-D-fructofuranose 6-phosphate(2-) + phosphate in the intracellular. D-Fructose-1,6-bisphosphate 1-phosphohydrolase (EC 3.1.3.11), encoded by RPA2505 or RPA4645 or RPA0379.
- D-erythrose 4-phosphate(2-) + glycerone phosphate <=> sedoheptulose 1,7-bisphosphate(4-) in the intracellular. Sedoheptulose 1,7-bisphosphate D-glyceraldehyde-3-phosphate-lyase (EC 4.1.2.-, 4.1.2.13), encoded by RPA0940 or RPA4642.
- 3-phosphonato-D-glyceroyl phosphate(4-) + ADP <=> 3-phospho-D-glycerate + ATP in the intracellular. ATP:3-phospho-D-glycerate 1-phosphotransferase (EC 2.7.2.3), encoded by RPA0943.

Genes: RPA0940, RPA4642, RPA0944, RPA2888, RPA2505, RPA4645, RPA0379, RPA0943, RPA0360, RPA1772, RPA0192, RPA0945, RPA4643, RPA1981, RPA3815, RPA4331, RPA1051, RPA3042, RPA4644, RPA0262, RPA1559, RPA1560, RPA2169, RPA4641, RPA0789